Ubiquinone and other terpenoid-quinone biosynthesis in Chlamydia caviae GPIC
Subsystem of KBase model GCF_000007605.1, a genome-scale metabolic model of Chlamydia caviae GPIC. It holds 11 reactions and 1 gene.
The model file names no subsystems; reactions are grouped by the subsystem or pathway that their identifiers have in BiGG, VMH, KEGG or MetaCyc, so a group may be only a fragment of its pathway.

reaction | equation | compartment | EC | gene rule | PMID
rxn00527_c0: L-Tyrosine:2-oxoglutarate aminotransferase | 2-Oxoglutarate + L-Tyrosine ⇌ L-Glutamate + p-hydroxyphenylpyruvate | cytosol | 2.6.1.1, 2.6.1.5, 2.6.1.57 | CCA_RS00030 | -
rxn02832_c0: (1R,6R)-6-hydroxy-2-succinylcyclohexa-2,4-diene-1-carboxylate hydrolyase (2-succinylbenzoate-forming) | SHCHC → H2O + Succinylbenzoate | cytosol | 4.2.1.113 | - | -
rxn02831_c0: O-Succinylbenzoate:CoA ligase (AMP-forming) | ATP + CoA + Succinylbenzoate → PPi + AMP + H+ + Succinylbenzoyl-CoA | cytosol | 6.2.1.26 | - | -
rxn02898_c0: O-Succinylbenzoyl-CoA 1,4-dihydroxy-2-naphthoate-lyase | Succinylbenzoyl-CoA → CoA + 1-4-Dihydroxy-2-naphthoate | cytosol | 4.1.3.36 | - | -
rxn03397_c0 | S-Adenosyl-L-methionine + 2-Octaprenyl-6-methoxy-1,4-benzoquinone → S-Adenosyl-homocysteine + H+ + 2-Octaprenyl-3-methyl-6-methoxy-1,4-benzoquinone | cytosol | 2.1.1.201 | - | -
rxn04139_c0: 2-Octaprenyl-3-methyl-6-methoxy-1,4-benzoquinone ,NADPH2:oxygen oxidoreductase | NADPH + O2 + H+ + 2-Octaprenyl-3-methyl-6-methoxy-1,4-benzoquinone → H2O + NADP + 2-Octaprenyl-3-methyl-5-hydroxy-6-methoxy-1,4-benzoquinone | cytosol | 1.14.13.- | - | -
rxn11946_c0: 3-demethylubiquinone-9 3-o-methyltransferase | S-Adenosyl-L-methionine + 2-Octaprenyl-3-methyl-5-hydroxy-6-methoxy-1,4-benzoquinone → S-Adenosyl-homocysteine + H+ + Ubiquinone-8 | cytosol | 2.1.1.64 | - | -
rxn03893_c0: all-trans-octaprenyl-diphosphate:4-hydroxybenzoate 3-octaprenyltransferase | 4-Hydroxybenzoate + Farnesylfarnesylgeraniol → PPi + H+ + 3-Octaprenyl-4-hydroxybenzoate | cytosol | 2.5.1.-, 2.5.1.39 | - | -
rxn03393_c0: 3-octaprenyl-4-hydroxybenzoate carboxy-lyase | H+ + 3-Octaprenyl-4-hydroxybenzoate → CO2 + 2-Octaprenylphenol | cytosol | 4.1.1.- | - | -
rxn01258_c0: Chorismate hydroxymutase | Chorismate → Isochorismate | cytosol | 5.4.4.2, 5.4.99.6 | - | -
rxn03395_c0: S-adenosyl-L-methionine:3-(all-trans-octaprenyl)benzene-1,2-diol 2-O-methyltransferase | S-Adenosyl-L-methionine + 2-Octaprenyl-6-hydroxyphenol → S-Adenosyl-homocysteine + H+ + 2-Octaprenyl-6-methoxyphenol | cytosol | 2.1.1.222 | - | -